One subsystem of EMBL GEMs Planomonospora sphaerica JCM 9374, a genome-scale metabolic model of Planomonospora sphaerica JCM 9374: 20 reactions and 20 genes.
The model file names no subsystems; reactions are grouped by the subsystem or pathway that their identifiers have in BiGG, VMH, KEGG or MetaCyc, so a group may be only a fragment of its pathway.

reaction | equation | compartment | EC | gene rule | PMID
3-hydroxyisobutyryl-CoA hydrolase | H2O + (S)-3-Hydroxyisobutyryl-CoA → CoA + H+ + 3-Hydroxy-2-methylpropanoate | cytosol | 3.1.2.4 | - | -
3-hydroxyisobutyrate dehydrogenase | NAD+ + 3-Hydroxy-2-methylpropanoate → H+ + NADH + (S)-Methylmalonate semialdehyde | cytosol | 1.1.1.35 | WP_084008090.1 | -
Acetolactate synthase | H+ + 2 Pyruvate → (S)-2-Acetolactate + CO2 | cytosol | 2.2.1.6 | (WP_068897615.1 and WP_068897757.1) or (WP_068897615.1 and WP_084008415.1) | -
Ketol-acid reductoisomerase (2,3-dihydroxy-3-methylbutanoate) | (R)-2,3-Dihydroxy-3-methylbutanoate + NADP+ ⇌ (S)-2-Acetolactate + H+ + NADPH | cytosol | 1.1.1.86 | WP_068897808.1 | -
Acyl CoA dehydrogenase  isobutyryl CoA | O2 + 2 Isobutyryl-CoA → 2 H2O + 2 2-Methylprop-2-enoyl-CoA | cytosol | 1.3.99.2 | WP_068895655.1 or WP_068900613.1 | -
Dihydroxy-acid dehydratase (2,3-dihydroxy-3-methylbutanoate) | (R)-2,3-Dihydroxy-3-methylbutanoate → 3-Methyl-2-oxobutanoate + H2O | cytosol | 4.2.1.9 | WP_068903344.1 or WP_068903650.1 | -
2-isopropylmalate synthase | 3-Methyl-2-oxobutanoate + Acetyl-CoA + H2O → 3-Carboxy-3-hydroxy-4-methylpentanoate + CoA + H+ | cytosol | 2.3.3.13 | WP_068896871.1 or WP_068897601.1 or WP_068904275.1 | -
2-isopropylmalate hydratase | 2-Isopropylmaleate + H2O ⇌ 3-Carboxy-3-hydroxy-4-methylpentanoate | cytosol | 4.2.1.33 | WP_068897589.1 and WP_068897590.1 | -
Valine dehydrogenase | H2O + NAD+ + L-Valine ⇌ 3-Methyl-2-oxobutanoate + H+ + NADH + Ammonium | cytosol | 1.4.1.23, 1.4.1.9 | WP_068902939.1 | -
Valine transaminase | 2-Oxoglutarate + L-Valine ⇌ 3-Methyl-2-oxobutanoate + L-Glutamate | cytosol | 2.6.1.6 | WP_068895439.1 or WP_068897604.1 | -
Isoleucine transaminase | 2-Oxoglutarate + L-Isoleucine ⇌ (S)-3-Methyl-2-oxopentanoate + L-Glutamate | cytosol | 2.6.1.42 | WP_068895439.1 or WP_068897604.1 | -
Leucine transaminase | 2-Oxoglutarate + L-Leucine ⇌ 4-Methyl-2-oxopentanoate + L-Glutamate | cytosol | 2.6.1.67 | WP_068895439.1 or WP_068897604.1 | -
L leucine dehydrogenase | H2O + L-Leucine + NAD+ ⇌ 4-Methyl-2-oxopentanoate + H+ + NADH + Ammonium | cytosol | 1.4.1.9 | WP_068902939.1 | -
3-isopropylmalate dehydrogenase | 3-Carboxy-2-hydroxy-4-methylpentanoate + NAD+ → 3-Carboxy-4-methyl-2-oxopentanoate + H+ + NADH | cytosol | 1.1.1.85 | WP_068897605.1 | -
2-Oxo-4-methyl-3-carboxypentanoate decarboxylation | 3-Carboxy-4-methyl-2-oxopentanoate + H+ → 4-Methyl-2-oxopentanoate + CO2 | cytosol | 1.1.1.85 | none (spontaneous) | -
3-isopropylmalate dehydratase | 3-Carboxy-2-hydroxy-4-methylpentanoate ⇌ 2-Isopropylmaleate + H2O | cytosol | 4.2.1.33 | WP_068897589.1 and WP_068897590.1 | -
L-threonine deaminase | L-Threonine → 2-Oxobutanoate + Ammonium | cytosol | 4.3.1.19 | WP_068900234.1 or WP_084008817.1 | -
2-aceto-2-hydroxybutanoate synthase | 2-Oxobutanoate + H+ + Pyruvate → (S)-2-Aceto-2-hydroxybutanoate + CO2 | cytosol | 2.2.1.6 | - | -
Ketol-acid reductoisomerase (2-Acetolactate) | (S)-2-Aceto-2-hydroxybutanoate + H+ + NADPH ⇌ (R)-2,3-Dihydroxy-3-methylpentanoate + NADP+ | cytosol | 1.1.1.86 | WP_068897808.1 | -
Dihydroxy-acid dehydratase (2,3-dihydroxy-3-methylpentanoate) | (R)-2,3-Dihydroxy-3-methylpentanoate → (S)-3-Methyl-2-oxopentanoate + H2O | cytosol | 4.2.1.9 | WP_068903344.1 or WP_068903650.1 | -

Genes: WP_068897615.1, WP_068897757.1, WP_084008415.1, WP_068895655.1, WP_068900613.1, WP_068903344.1, WP_068903650.1, WP_084008090.1, WP_068895439.1, WP_068897604.1, WP_068897605.1, WP_068897589.1, WP_068897590.1, WP_068896871.1, WP_068897601.1, WP_068904275.1, WP_068897808.1, WP_068902939.1, WP_068900234.1, WP_084008817.1

Subsystem: Valine, leucine, and isoleucine metabolism